One subsystem of bin_155 (David-Lee86/min-com-choc), a genome-scale metabolic model of an organism or community that the file does not name: 6 reactions and 19 genes.

reaction | equation | compartment | EC | gene rule | PMID
Hexadecanoyl-[acyl-carrier-protein]:malonyl-[acyl-carrier-protein]  C-acyltransferase | a palmitoyl-[acp domain within a fatty acid synthase] + malonyl-CoA + H+ -> a 3-oxooctadecanoyl-[acp domain within a fatty acid synthase] + CO2 + coenzyme A | cytosol | - | (bin_155_contig1060_30_173_-) or (bin_155_contig88_2933_3529_+) or (bin_155_contig88_2631_2924_+) or (bin_155_contig1060_2383_2673_-) or (bin_155_contig1060_1718_1999_-) or (bin_155_contig1060_2077_2316_-) or (bin_155_contig1060_3406_3561_-) or (bin_155_contig1060_3585_4193_-) or (bin_155_contig1060_310_582_-) or (bin_155_contig994_2386_2694_-) or (bin_155_contig994_1082_1555_-) or (bin_155_contig994_2838_3320_-) or (bin_155_contig1060_919_1503_-) or (bin_155_contig994_1909_2229_-) or (bin_155_contig994_529_1101_-) or (bin_155_contig1060_1564_1758_-) or (bin_155_contig994_1539_1862_-) or (bin_155_contig1060_2837_3346_-) or (bin_155_contig994_24_560_-) | -
RXN-20769 | a 3-oxooctadecanoyl-[acp domain within a fatty acid synthase] + NADPH + H+ -> a (3R)-3-hydroxyoctadecanoyl-[acp domain within a fatty acid synthase] + NADP+ | cytosol | - | (bin_155_contig1060_30_173_-) or (bin_155_contig88_2933_3529_+) or (bin_155_contig88_2631_2924_+) or (bin_155_contig1060_2383_2673_-) or (bin_155_contig1060_1718_1999_-) or (bin_155_contig1060_2077_2316_-) or (bin_155_contig1060_3406_3561_-) or (bin_155_contig1060_3585_4193_-) or (bin_155_contig1060_310_582_-) or (bin_155_contig994_2386_2694_-) or (bin_155_contig994_1082_1555_-) or (bin_155_contig994_2838_3320_-) or (bin_155_contig1060_919_1503_-) or (bin_155_contig994_1909_2229_-) or (bin_155_contig994_529_1101_-) or (bin_155_contig1060_1564_1758_-) or (bin_155_contig994_1539_1862_-) or (bin_155_contig1060_2837_3346_-) or (bin_155_contig994_24_560_-) | -
RXN-20770 | a (3R)-3-hydroxyoctadecanoyl-[acp domain within a fatty acid synthase] -> a (2E)-octadec-2-enoyl-[acp domain within a fatty acid synthase] + H2O | cytosol | - | (bin_155_contig1060_30_173_-) or (bin_155_contig88_2933_3529_+) or (bin_155_contig88_2631_2924_+) or (bin_155_contig1060_2383_2673_-) or (bin_155_contig1060_1718_1999_-) or (bin_155_contig1060_2077_2316_-) or (bin_155_contig1060_3406_3561_-) or (bin_155_contig1060_3585_4193_-) or (bin_155_contig1060_310_582_-) or (bin_155_contig994_2386_2694_-) or (bin_155_contig994_1082_1555_-) or (bin_155_contig994_2838_3320_-) or (bin_155_contig1060_919_1503_-) or (bin_155_contig994_1909_2229_-) or (bin_155_contig994_529_1101_-) or (bin_155_contig1060_1564_1758_-) or (bin_155_contig994_1539_1862_-) or (bin_155_contig1060_2837_3346_-) or (bin_155_contig994_24_560_-) | -
Enoyl-[acyl-carrier-protein] reductase [NADH] | a (2E)-octadec-2-enoyl-[acp domain within a fatty acid synthase] + NADPH + H+ -> a stearoyl-[acp domain within a fatty acid synthase] + NADP+ | cytosol | - | (bin_155_contig1060_30_173_-) or (bin_155_contig88_2933_3529_+) or (bin_155_contig88_2631_2924_+) or (bin_155_contig1060_2383_2673_-) or (bin_155_contig1060_1718_1999_-) or (bin_155_contig1060_2077_2316_-) or (bin_155_contig1060_3406_3561_-) or (bin_155_contig1060_3585_4193_-) or (bin_155_contig1060_310_582_-) or (bin_155_contig994_2386_2694_-) or (bin_155_contig994_1082_1555_-) or (bin_155_contig994_2838_3320_-) or (bin_155_contig1060_919_1503_-) or (bin_155_contig994_1909_2229_-) or (bin_155_contig994_529_1101_-) or (bin_155_contig1060_1564_1758_-) or (bin_155_contig994_1539_1862_-) or (bin_155_contig1060_2837_3346_-) or (bin_155_contig994_24_560_-) | -
RXN3O-5304 | a stearoyl-[acp domain within a fatty acid synthase] + coenzyme A -> stearoyl-CoA + an [acyl carrier protein] domain within a fatty acid synthase | cytosol | - | (bin_155_contig1060_30_173_-) or (bin_155_contig88_2933_3529_+) or (bin_155_contig88_2631_2924_+) or (bin_155_contig1060_2383_2673_-) or (bin_155_contig1060_1718_1999_-) or (bin_155_contig1060_2077_2316_-) or (bin_155_contig1060_3406_3561_-) or (bin_155_contig1060_3585_4193_-) or (bin_155_contig1060_310_582_-) or (bin_155_contig994_2386_2694_-) or (bin_155_contig994_1082_1555_-) or (bin_155_contig994_2838_3320_-) or (bin_155_contig1060_919_1503_-) or (bin_155_contig994_1909_2229_-) or (bin_155_contig994_529_1101_-) or (bin_155_contig1060_1564_1758_-) or (bin_155_contig994_1539_1862_-) or (bin_155_contig1060_2837_3346_-) or (bin_155_contig994_24_560_-) | -
fatty-acid-CoA thioesterase (octadecanoate) | stearoyl-CoA + H2O -> H+ + stearate + coenzyme A | cytosol | - | - | -

Subsystem: stearate biosynthesis III (fungi)